AGORA2 Enterococcus faecalis T20: genome-scale metabolic model of Enterococcus faecalis T20 (version 2.01)
AGORA2 reconstructs the metabolism of human-associated microbes: drafts from KBase/ModelSEED refined with the DEMETER pipeline (Heinken et al. 2023, PMID 36658342).

The model has 1235 reactions, 1061 metabolites and 764 genes. Metabolites by compartment: cytosol 896, extracellular space 165.

Subsystems (reactions, genes):
- Exchange/demand reaction: 180, 115
- Transport, extracellular: 176, 178
- Glycerophospholipid metabolism: 156, 21
- Fatty acid synthesis: 109, 6
- Nucleotide interconversion: 70, 35
- Cell wall biosynthesis: 64, 27
- Glycolysis/gluconeogenesis: 30, 34
- Ubiquinone and other terpenoid-quinone biosynthesis: 24, 11
- Folate metabolism: 22, 15
- Pyrimidine synthesis: 22, 15
- Pentose phosphate pathway: 22, 18
- Peptide metabolism: 18, 2
- Pyruvate metabolism: 17, 22
- Pyrimidine catabolism: 16, 12
- Arginine and proline metabolism: 15, 19
- Valine, leucine, and isoleucine metabolism: 14, 7
- Purine catabolism: 12, 12
- Methionine and cysteine metabolism: 12, 18
- Terpenoid backbone biosynthesis: 12, 5
- Vitamin B12 metabolism: 11, 1
- Purine synthesis: 11, 13
- Glycine, serine, alanine, and threonine metabolism: 11, 10
- Reactions with no subsystem: 11, 11
- Starch and sucrose metabolism: 11, 11
- Phenylalanine metabolism: 11, 15
- NAD metabolism: 11, 9
- Aminosugar metabolism: 10, 14
- Fructose and mannose metabolism: 10, 8
- CoA synthesis: 9, 9
- Thiamine metabolism: 9, 10
- Galactose metabolism: 8, 13
- Lysine metabolism: 7, 6
- Glutamate metabolism: 7, 8
- Heme synthesis: 7, 1
- Pentose and glucuronate interconversions: 6, 7
- Alanine and aspartate metabolism: 6, 7
- Drug metabolism: 6, 7
- Vitamin B2 metabolism: 6, 6
- Tyrosine metabolism: 5, 7
- Squalene and cholesterol synthesis: 5, 5
- Propanoate metabolism: 4, 4
- Nucleotide salvage pathway: 4, 4
- Glutathione metabolism: 4, 4
- Citric acid cycle: 4, 5
- Cholesterol metabolism: 4, 5
- Urea cycle: 4, 2
- Vitamin B6 metabolism: 3, 4
- Fatty acid oxidation: 3, 5
- Butanoate metabolism: 3, 2
- Plant polysaccharide degradation: 3, 0
- Inositol phosphate metabolism: 3, 1
- Glyoxylate and dicarboxylate metabolism: 3, 2
- ROS detoxification: 3, 3
- Nucleotide sugar metabolism: 2, 2
- tRNA Charging: 2, 1
- Selenoamino acid metabolism: 2, 2
- Unassigned: 2, 5
- Benzoate degradation: 1, 1
- Aminobenzoate degradation: 1, 1
- Ascorbate and aldarate metabolism: 1, 1
- Biotin metabolism: 1, 3
- Heparan sulfate degradation: 1, 1
- Tetrahydrobiopterin metabolism: 1, 1
- Miscellaneous: 1, 0
- Biosynthesis of siderophore group nonribosomal peptides: 1, 1
- Oxidative phosphorylation: 1, 1
- Lipoate metabolism: 1, 2
- Lipopolysaccharide biosynthesis: 1, 1
- Others: 1, 1
- Sulfur metabolism: 1, 2